Propanoate metabolism - Synechococcus sp. WH 8103
KEGG pathway synw00640
Organism: Synechococcus sp. WH 8103 (Prokaryotes > Bacteria > Cyanobacteriota > Synechococcus)
Derived from the reference map by orthology, which does not show that the pathway is active here.
Class: Metabolism > Carbohydrate metabolism

Reactions:
- (Z)-But-2-ene-1,2,3-tricarboxylate <=> (2S,3R)-3-Hydroxybutane-1,2,3-tricarboxylate. (2S,3R)-3-Hydroxybutane-1,2,3-tricarboxylate <=> (Z)-But-2-ene-1,2,3-tricarboxylate + H2O (R04425, EC 4.2.1.99). Catalysed by aconitate hydratase 2 / 2-methylisocitrate dehydratase: acnB (SynWH8103_02890).
- Propanoyl-CoA <=> Propionyladenylate. Propionyladenylate + CoA <=> AMP + Propanoyl-CoA (R00926, EC 6.2.1.1). Catalysed by acetyl-CoA synthetase: acs (SynWH8103_01144).
- Propionyladenylate <=> Propanoate. ATP + Propanoate <=> Diphosphate + Propionyladenylate (R01354, EC 6.2.1.1). Catalysed by acetyl-CoA synthetase: acs.
- Enzyme N6-(dihydrolipoyl)lysine => Enzyme N6-(lipoyl)lysine. Enzyme N6-(dihydrolipoyl)lysine + NAD+ <=> Enzyme N6-(lipoyl)lysine + NADH + H+ (R07618, EC 1.8.1.4). Catalysed by dihydrolipoyl dehydrogenase: lpdA (SynWH8103_01858).
- Propanoate <=> Propanoyl phosphate. ATP + Propanoate <=> ADP + Propanoyl phosphate (R01353, EC 2.7.2.1). Catalysed by acetate kinase: ackA (SynWH8103_00173).
- Acetyl-CoA => Malonyl-CoA. ATP + Acetyl-CoA + HCO3- <=> ADP + Orthophosphate + Malonyl-CoA (R00742, EC 6.4.1.2). Catalysed by acetyl-CoA carboxylase, biotin carboxylase subunit: accC (SynWH8103_00368); acetyl-CoA carboxylase carboxyl transferase subunit alpha: accA (SynWH8103_01987); acetyl-CoA carboxylase carboxyl transferase subunit beta: accD (SynWH8103_00899); acetyl-CoA carboxylase biotin carboxyl carrier protein: accB (SynWH8103_00034).
- Glycerone phosphate => Methylglyoxal. Glycerone phosphate <=> Methylglyoxal + Orthophosphate (R01016, EC 4.2.3.3). Catalysed by methylglyoxal synthase: mgsA (SynWH8103_02716).
